Cardiolipin Biosynthesis CL(14:1(9Z)/20:4(5Z,8Z,11Z,14Z)/22:0/22:0) (SMP0097651, PW098674)

Organism: Drosophila melanogaster
Category: Metabolite Pathway / Metabolic

Steps
1. NADH + Dihydroxyacetone phosphate + Hydrogen Ion => NAD + Glycerol 3-phosphate; enzyme: Glycerol-3-phosphate dehydrogenase [NAD(+)], cytoplasmic (Gpdh)
2. Myristoleoyl-CoA + Glycerol 3-phosphate => Coenzyme A + LPA(14:1(9Z)/0:0); enzyme: BcDNA.GH07066 (mino)
3. Arachidonyl-CoA + LPA(14:1(9Z)/0:0) => Coenzyme A + PA(14:1(9Z)/20:4(5Z,8Z,11Z,14Z)); enzyme: 1-acyl-sn-glycerol-3-phosphate acyltransferase (Agpat1)
4. Transport: PA(14:1(9Z)/20:4(5Z,8Z,11Z,14Z)) [Mitochondrial Outer Membrane] => PA(14:1(9Z)/20:4(5Z,8Z,11Z,14Z)) [Mitochondrial Inner Membrane]
5. Cytidine triphosphate + PA(14:1(9Z)/20:4(5Z,8Z,11Z,14Z)) => CDP-DG(14:1(9Z)/20:4(5Z,8Z,11Z,14Z)) + Pyrophosphate; enzyme: Phosphatidate cytidylyltransferase (CdsA-RA); EC 2.7.7.41
6. CDP-DG(14:1(9Z)/20:4(5Z,8Z,11Z,14Z)) + Glycerol 3-phosphate => Cytidine monophosphate + PGP(14:1(9Z)/20:4(5Z,8Z,11Z,14Z)); enzyme: CDP-diacylglycerol--glycerol-3-phosphate 3-phosphatidyltransferase (PL D); EC 2.7.8.5
7. Water + PGP(14:1(9Z)/20:4(5Z,8Z,11Z,14Z)) => Phosphate + PG(14:1(9Z)/20:4(5Z,8Z,11Z,14Z)); enzyme: Phosphatidylglycerophosphatase and protein-tyrosine phosphatase 1 (PTPMT1)
8. PG(14:1(9Z)/20:4(5Z,8Z,11Z,14Z)) + CDP-DG(22:0/22:0) => CL(14:1(9Z)/20:4(5Z,8Z,11Z,14Z)/22:0/22:0) + Cytidine monophosphate; enzyme: Probable cardiolipin synthase (CMP-forming) (CLS)

Linked pathways
Glycolysis via Dihydroxyacetone phosphate

Proteins
Phosphatidate cytidylyltransferase (CdsA-RA, B6IDT4); BcDNA.GH07066 (mino, Q9Y137); 1-acyl-sn-glycerol-3-phosphate acyltransferase (Agpat1, Q9VYJ4); Glycerol-3-phosphate dehydrogenase [NAD(+)], cytoplasmic (Gpdh, Q9VML0); CDP-diacylglycerol--glycerol-3-phosphate 3-phosphatidyltransferase (PL D, Q9VE36); Phosphatidylglycerophosphatase and protein-tyrosine phosphatase 1 (PTPMT1, Q9VCI6); Probable cardiolipin synthase (CMP-forming) (CLS, Q9VBN4)

Metabolites
Arachidonyl-CoA; CDP-DG(14:1(9Z)/20:4(5Z,8Z,11Z,14Z)); CDP-DG(22:0/22:0); CL(14:1(9Z)/20:4(5Z,8Z,11Z,14Z)/22:0/22:0); Coenzyme A; Cytidine monophosphate; Cytidine triphosphate; Dihydroxyacetone phosphate; Glycerol 3-phosphate; Hydrogen Ion; LPA(14:1(9Z)/0:0); Myristoleoyl-CoA; NAD; NADH; PA(14:1(9Z)/20:4(5Z,8Z,11Z,14Z)); PG(14:1(9Z)/20:4(5Z,8Z,11Z,14Z)); PGP(14:1(9Z)/20:4(5Z,8Z,11Z,14Z)); Phosphate; Pyrophosphate; Water

Description
Cardiolipin (CL) is an important component of the inner mitochondrial membrane where it constitutes about 20% of the total lipid composition. It is essential for the optimal function of numerous enzymes that are involved in mitochondrial energy metabolism (Wikipedia). Cardiolipin biosynthesis occurs mainly in the mitochondria, but there also exists an alternative synthesis route for CDP-diacylglycerol that takes place in the endoplasmic reticulum. This second route may supplement this pathway. All membrane-localized enzymes are coloured dark green in the image. First, dihydroxyacetone phosphate (or glycerone phosphate) from glycolysis is used by the cytosolic enzyme glycerol-3-phosphate dehydrogenase [NAD(+)] to synthesize sn-glycerol 3-phosphate. Second, the mitochondrial outer membrane enzyme glycerol-3-phosphate acyltransferase esterifies an acyl-group to the sn-1 position of sn-glycerol 3-phosphate to form 1-acyl-sn-glycerol 3-phosphate (lysophosphatidic acid or LPA). Third, the enzyme 1-acyl-sn-glycerol-3-phosphate acyltransferase converts LPA into phosphatidic acid (PA or 1,2-diacyl-sn-glycerol 3-phosphate) by esterifying an acyl-group to the sn-2 position of the glycerol backbone. PA is then transferred to the inner mitochondrial membrane to continue cardiolipin synthesis. Fourth, magnesium-dependent phosphatidate cytidylyltransferase catalyzes the conversion of PA into CDP-diacylglycerol. Fifth, CDP-diacylglycerol--glycerol-3-phosphate 3-phosphatidyltransferase synthesizes phosphatidylglycerophosphate (PGP). Sixth, phosphatidylglycerophosphatase and protein-tyrosine phosphatase dephosphorylates PGP to form phosphatidylglycerol (PG). Last, cardiolipin synthase catalyzes the synthesis of cardiolipin by transferring a phosphatidyl group from a second CDP-diacylglycerol to PG. It requires a divalent metal cation cofactor.

References
PMID 21676256, PMID 22409430, PMID 21985965, PMID 10731132, PMID 12537568, PMID 12537572